One subsystem of AGORA2 Bacteroides nov ERR2221300, a genome-scale metabolic model of Bacteroides nov ERR2221300, version 2.01: 24 reactions and 31 genes.

1. Acetyl Coenzyme A Synthetase, EC 6.2.1.1
   Acetate + ATP + CoA => Acetyl-CoA + AMP + Diphosphate  (cytosol)

2. pyruvate dehydrogenase (dihydrolipoamide) reversible, EC 2.3.1.12
   S-Acetyldihydrolipoamide + CoA <=> Acetyl-CoA + dihydrolipoamide  (cytosol)
   Genes: ERR2221300.contigs.RAST.CDS.427

3. pyruvate dehydrogenase (dihydrolipoamide dehydrogenase), EC 1.8.1.4
   dihydrolipoamide + NAD+ => H+ + lipoamide + NADH  (cytosol)
   Genes: ERR2221300.contigs.RAST.CDS.3822 or ERR2221300.contigs.RAST.CDS.429 or (ERR2221300.contigs.RAST.CDS.1604 or ERR2221300.contigs.RAST.CDS.3594)

4. alcohol dehydrogenase (ethanol), EC 1.1.1.1, 1.1.1.71
   Ethanol + NAD+ <=> Acetaldehyde + H+ + NADH  (cytosol)
   Genes: ERR2221300.contigs.RAST.CDS.2621 or ERR2221300.contigs.RAST.CDS.2620 or ERR2221300.contigs.RAST.CDS.1161

5. Enolase, EC 4.2.1.11
   D-Glycerate 2-phosphate <=> H2O + Phosphoenolpyruvate  (cytosol)
   Genes: ERR2221300.contigs.RAST.CDS.1917

6. Pyruvate Kinase, EC 2.7.1.40
   ADP + H+ + Phosphoenolpyruvate => ATP + Pyruvate  (cytosol)
   Genes: ERR2221300.contigs.RAST.CDS.2875

7. Pyruvate,phosphate dikinase., EC 2.7.9.1
   ATP + phosphate + Pyruvate => AMP + H+ + Phosphoenolpyruvate + Diphosphate  (cytosol)
   Genes: ERR2221300.contigs.RAST.CDS.275

8. phosphoenolpyruvate synthase, EC 2.7.9.2
   ATP + H2O + Pyruvate => AMP + 2 H+ + Phosphoenolpyruvate + phosphate  (cytosol)
   Genes: ERR2221300.contigs.RAST.CDS.2413

9. aldose 1-epimerase (glucose), reversible, EC 5.1.3.3
   beta D-glucose <=> D-glucose  (cytosol)
   Genes: ERR2221300.contigs.RAST.CDS.2994 or ERR2221300.contigs.RAST.CDS.397

10. Hexokinase (D-Glucose:ATP), EC 2.7.1.1, 2.7.1.2
   ATP + D-glucose => ADP + D-Glucose 6-phosphate + H+  (cytosol)
   Genes: (ERR2221300.contigs.RAST.CDS.4179 or ERR2221300.contigs.RAST.CDS.854) or ERR2221300.contigs.RAST.CDS.2392

11. alpha-D-Glucose 6-phosphate ketol-isomerase, EC 5.3.1.9
   D-Glucose 6-phosphate <=> beta-D-glucose 6-phosphate  (cytosol)
   Genes: ERR2221300.contigs.RAST.CDS.4147

12. beta-D-Glucose 6-phosphate ketol-isomerase, EC 5.3.1.9
   beta-D-glucose 6-phosphate <=> D-Fructose 6-phosphate  (cytosol)
   Genes: ERR2221300.contigs.RAST.CDS.4147

13. Phosphofructokinase, EC 2.7.1.11
   ATP + D-Fructose 6-phosphate => ADP + D-Fructose 1,6-bisphosphate + H+  (cytosol)
   Genes: ERR2221300.contigs.RAST.CDS.2131 or ERR2221300.contigs.RAST.CDS.2240

14. Fructose-Bisphosphate Aldolase, EC 4.1.2.13
   D-Fructose 1,6-bisphosphate <=> Dihydroxyacetone phosphate + Glyceraldehyde 3-phosphate  (cytosol)
   Genes: ERR2221300.contigs.RAST.CDS.3998 or ERR2221300.contigs.RAST.CDS.1088

15. Triose-Phosphate Isomerase, EC 5.3.1.1
   Dihydroxyacetone phosphate <=> Glyceraldehyde 3-phosphate  (cytosol)
   Genes: ERR2221300.contigs.RAST.CDS.3433 or ERR2221300.contigs.RAST.CDS.3434

16. Glyceraldehyde-3-Phosphate Dehydrogenase, EC 1.2.1.12, 1.2.1.59
   Glyceraldehyde 3-phosphate + NAD+ + phosphate <=> 3-Phospho-D-glyceroyl phosphate + H+ + NADH  (cytosol)
   Genes: ERR2221300.contigs.RAST.CDS.479

17. Phosphoglycerate Kinase, EC 2.7.2.3
   3-Phospho-D-glycerate + ATP <=> 3-Phospho-D-glyceroyl phosphate + ADP  (cytosol)
   Genes: ERR2221300.contigs.RAST.CDS.3980

18. Fructose-Bisphosphatase, EC 3.1.3.11
   D-Fructose 1,6-bisphosphate + H2O => D-Fructose 6-phosphate + phosphate  (cytosol)
   Genes: ERR2221300.contigs.RAST.CDS.3704

19. Glucose-6-Phosphate Isomerase, EC 5.3.1.9
   D-Glucose 6-phosphate <=> D-Fructose 6-phosphate  (cytosol)
   Genes: ERR2221300.contigs.RAST.CDS.4147

20. phosphoglucomutase, EC 5.4.2.2
   beta D-Glucose 1-phosphate <=> beta-D-glucose 6-phosphate  (cytosol)
   Genes: ERR2221300.contigs.RAST.CDS.4149

21. Phosphoglucomutase, EC 5.4.2.2, 5.4.2.5, 5.4.2.8
   D-Glucose 1-phosphate <=> D-Glucose 6-phosphate  (cytosol)
   Genes: ERR2221300.contigs.RAST.CDS.3591

22. ATPD-glucose 6-phosphotransferase, EC 2.7.1.1
   ATP + beta D-glucose => ADP + beta-D-glucose 6-phosphate + H+  (cytosol)
   Genes: (ERR2221300.contigs.RAST.CDS.854 or ERR2221300.contigs.RAST.CDS.4179) or ERR2221300.contigs.RAST.CDS.2392

23. Phosphofructokinase, EC 2.7.1.11
   ATP + D-Tagatose 6-phosphate => ADP + H+ + D-Tagatose 1,6-biphosphate  (cytosol)
   Genes: ERR2221300.contigs.RAST.CDS.2240 or ERR2221300.contigs.RAST.CDS.2131

24. Phosphoglycerate Mutase, EC 5.4.2.1, 5.4.2.11, 5.4.2.12
   D-Glycerate 2-phosphate <=> 3-Phospho-D-glycerate  (cytosol)
   Genes: ERR2221300.contigs.RAST.CDS.1089 or ERR2221300.contigs.RAST.CDS.2305

Subsystem: Glycolysis/gluconeogenesis